mit1002_rast_omegga.mdl (wosnat/alteromonas_curation_feb2025): Oxidative Phosphorylation
Organism: an organism or community that the file does not name
8 reactions and 12 genes.
The model file names no subsystems; reactions are grouped by the subsystem or pathway that their identifiers have in BiGG, VMH, KEGG or MetaCyc, so a group may be only a fragment of its pathway.

reaction | equation | compartment | EC | gene rule | PMID
succinate dehyrdogenase | FADH2 + Ubiquinone-8 -> FAD + H+ + Ubiquinol-8 | cytosol | - | 1867_gene and 1868_gene and 1865_gene and 1866_gene | -
lactate oxidation | L-Lactate + Ubiquinone-8 -> Pyruvate + Ubiquinol-8 | cytosol | 1.1.2.3 | (3221_gene and 3602_gene) or (3221_gene and 3602_gene) | -
NAD(P) transhydrogenase (periplasm) | NADH [cytosol] + NADP [cytosol] + 2 H+ [extracellular space] -> NAD [cytosol] + NADPH [cytosol] + 2 H+ [cytosol] | several | 1.6.1.1 | 3260_gene | -
hydrogenase (ubiquinone-8: 2 protons) (periplasm) | 2 H+ [cytosol] + H2 [cytosol] + Ubiquinone-8 [cytosol] -> 2 H+ [extracellular space] + Ubiquinol-8 [cytosol] | several | 1.18.99.1 | 265_gene and 3503_gene and 266_gene | -
Nitrate reductase (Ubiquinol-8) (periplasm) | H+ [extracellular space] + Nitrate [cytosol] + Ubiquinol-8 [cytosol] -> H2O [cytosol] + Nitrite [cytosol] + Ubiquinone-8 [cytosol] | several | 1.7.99.4 | 681_gene | -
glycerol-3-phosphate dehydrogenase (menaquinone-8) | Glycerol-3-phosphate + Menaquinone 8 -> Glycerone-phosphate + Menaquinol 8 | cytosol | 1.1.99.5 | 193_gene | -
Nitrate reductase (Menaquinol-8) (periplasm) | H+ [extracellular space] + Nitrate [cytosol] + Menaquinol 8 [cytosol] -> H2O [cytosol] + Nitrite [cytosol] + Menaquinone 8 [cytosol] | several | - | 681_gene | -
L-Lactate dehydrogenase (menaquinone) | L-Lactate + Menaquinone 8 -> Pyruvate + Menaquinol 8 | cytosol | 1.1.2.3 | (3221_gene and 3602_gene) or (3221_gene and 3602_gene) | -